NAD Metabolism in an organism or community that the file does not name
Subsystem of SRR9220580.asm1 (Gibbons-Lab/2021_microbiome_course_data), a genome-scale metabolic model of an organism or community that the file does not name. It holds 6 reactions and 7 genes.
The model file names no subsystems; reactions are grouped by the subsystem or pathway that their identifiers have in BiGG, VMH, KEGG or MetaCyc, so a group may be only a fragment of its pathway.

1. Deamino-NAD+ nucleotidohydrolase, EC 3.6.1.22, 3.6.1.9
   Deamino-NAD+ + H2O -> AMP + 2 H+ + Nicotinate D-ribonucleotide  (cytosol)
   Genes: k141_784_12

2. 5'-nucleotidase, EC 3.1.3.-, 3.1.3.5
   H2O + Nicotinate D-ribonucleotide -> Nicotinate D-ribonucleoside + Phosphate  (cytosol)
   Genes: k141_273_18 or k141_555_80 or k141_576_93

3. Nicotinate-mononucleotide adenylyltransferase, EC 6.3.5.1
   ATP + Deamino-NAD+ + L-Glutamine + H2O -> AMP + L-Glutamate + H+ + NAD+ + Diphosphate  (cytosol)
   Genes: k141_718_36

4. Nicotinamide ribonucleotide phosphohydrolase, EC 3.1.3.-, 3.1.3.5
   H2O + NMN -> Phosphate + N Ribosylnicotinamide  (cytosol)
   Genes: k141_273_18 or k141_555_80 or k141_576_93

5. Purine nucleoside phosphorylase, EC 2.4.2.1
   Phosphate + N Ribosylnicotinamide <-> H+ + Nicotinamide + Alpha-D-Ribose 1-phosphate  (cytosol)
   Genes: k141_360_204 or k141_74_178

6. Nucleotide phosphatase, EC 2.4.2.1
   H+ + Nicotinate + Alpha-D-Ribose 1-phosphate -> Nicotinate D-ribonucleoside + Phosphate  (cytosol)
   Genes: k141_74_178